Cell wall biosynthesis in Salmonella enterica subsp enterica serovar Enteritidis str 8b 1
Subsystem of AGORA2 Salmonella enterica subsp enterica serovar Enteritidis str 8b 1, a genome-scale metabolic model of Salmonella enterica subsp enterica serovar Enteritidis str 8b 1, version 2.01. It holds 38 reactions and 40 genes.

- CMP + 2 H+ + Plasmenylethanolamine ⇌ 1-Alkenyl-2-acylglycerol + CDP-ethanolamine(1-) in the cytosol. R07384, encoded by SEEE8B1_RS38690 or WP_000964141.1.
- Ethanolamine → Acetaldehyde + Ammonium in the cytosol. Ethanolamine ammonia-lyase (EC 4.3.1.7), encoded by (WP_000769990.1 or SEEE8B1_RS38135) or (SEEE8B1_RS38140 or WP_000372354.1) or (WP_000423759.1 or SEEE8B1_RS45190).
- Ethanolamine + phosphate → (2-Aminoethyl)phosphonate + Hydrogen peroxide in the cytosol. Ethanolamine phosphorylase (EC 4.99.1.-), encoded by SEEE8B1_RS28940 or SEEE8B1_RS45985.
- Acetyl-CoA + D-Glucosamine 1-phosphate → N-Acetyl-D-glucosamine 1-phosphate + CoA + H+ in the cytosol. glucosamine-1-phosphate N-acetyltransferase (EC 2.3.1.157), encoded by 930769.3.223_5_4.peg.
- ATP + Ammonium + Undecaprenyl-diphospho-N-acetylmuramoyl-(N-acetylglucosamine)-L-alanyl-D-glutamyl-L-lysyl-D-alanyl-D-alanine → ADP + H+ + phosphate + Undecaprenyl-diphospho-N-acetylmuramoyl-(N-acetylglucosamine)-L-alanyl-D-glutaminyl-L-lysyl-D-alanyl-D-alanine in the cytosol. glutamine synthetase (uaaAgld) (EC 6.3.1.2), encoded by SEEE8B1_RS40270.
- Glycerol 3-phosphate + fa6coa,Iso-C16:0 CoA Isohexadecanoyl-CoA ⇌ 1-hexadecanoyl-sn-glycerol 3-phosphate + CoA in the cytosol. Hexadecanoyl(palmitoyl)-glycerol-3-phosphate O-acyltransferase, encoded by (WP_001272784.1 or SEEE8B1_RS25885) or (SEEE8B1_RS45390 and SEEE8B1_RS36355).
- D-Glucosamine 1-phosphate ⇌ D-Glucosamine 6-phosphate in the cytosol. phosphoglucosamine mutase (EC 5.4.2.10), encoded by 930769.3.2675_3.peg.
- Glycerol 3-phosphate + Stearoyl-CoA (n-C18:0CoA) → 1-octadecanoyl-sn-glycerol 3-phosphate + CoA in the cytosol. Stearoyl-glycerol-3-phosphate O-acyltransferase, encoded by (SEEE8B1_RS25885 or WP_001272784.1) or (SEEE8B1_RS45390 and SEEE8B1_RS36355).
- Glycerol 3-phosphate + Tetradecanoyl-CoA (n-C14:0CoA) ⇌ 1-tetradecanoyl-sn-glycerol 3-phosphate + CoA in the cytosol. Tetradecanoyl-CoA(myristoyl)-glycerol-3-phosphate O-acyltransferase, encoded by (WP_001272784.1 or SEEE8B1_RS25885) or (SEEE8B1_RS45390 and SEEE8B1_RS36355).
- dTDP-4-dehydro-6-deoxy-alpha-D-glucose(2-) + L-glutamate → 2-Oxoglutarate + dTDP-4-amino-4,6-dideoxy-D-galactose in the cytosol. dTDP-4-amino-4,6-dideoxy-D-glucose transaminase (EC 2.6.1.59), encoded by SEEE8B1_RS25230.
- Acetyl-CoA + dTDP-4-amino-4,6-dideoxy-D-galactose → CoA + dTDP-4-acetamido-4,6-dideoxy-D-galactose + H+ in the cytosol. dTDP-4-amino-4,6-dideoxy-D-glucose acetyltransferase (EC 2.3.1.210), encoded by SEEE8B1_RS25235.
- dTDP-4-dehydro-6-deoxy-alpha-D-glucose(2-) → dTDP-4-dehydro-6-deoxy-L-mannose(2-) in the cytosol. DTDP-4-Dehydrorhamnose 3, 5-Epimerase (EC 5.1.3.13), encoded by SEEE8B1_RS46335 or WP_001523512.1.
- Myristoyllipoteichoic acid (n=24), linked, unsubstituted + 24 UDP-N-acetyl-alpha-D-glucosamine(2-) ⇌ 24 H+ + Myristoyllipoteichoic acid (n=24), linked, N-acetyl-D-glucosamine + 24 UDP in the cytosol. myristoyl-lipoteichoic acid synthesis (n=24), linked, N-acetylglucosamine substituted (EC 2.7.8.-), encoded by SEEE8B1_RS25265.
- Palmitoyllipoteichoic acid (n=24), linked, unsubstituted + 24 UDP-N-acetyl-alpha-D-glucosamine(2-) ⇌ 24 H+ + Palmitoyllipoteichoic acid (n=24), linked, N-acetyl-D-glucosamine + 24 UDP in the cytosol. palmitoyl-lipoteichoic acid synthesis (n=24), linked, N-acetylglucosamine substituted (EC 2.7.8.-), encoded by SEEE8B1_RS25265.
- Stearoyllipoteichoic acid (n=24), linked, unsubstituted + 24 UDP-N-acetyl-alpha-D-glucosamine(2-) ⇌ 24 H+ + Stearoyllipoteichoic acid (n=24), linked, N-acetyl-D-glucosamine + 24 UDP in the cytosol. stearoyl-lipoteichoic acid synthesis (n=24), linked, N-acetylglucosamine substituted (EC 2.7.8.-), encoded by SEEE8B1_RS25265.
- Anteisopentadecanoyllipoteichoic acid (n=24), linked, unsubstituted + 24 UDP-N-acetyl-alpha-D-glucosamine(2-) ⇌ Anteisopentadecanoyllipoteichoic acid (n=24), linked, N-acetyl-D-glucosamine + 24 H+ + 24 UDP in the cytosol. anteisopentadecanoyl-lipoteichoic acid synthesis (n=24), linked, N-acetylglucosamine substituted (EC 2.7.8.-), encoded by SEEE8B1_RS25265.
- Anteisoheptadecanoyllipoteichoic acid (n=24), linked, unsubstituted + 24 UDP-N-acetyl-alpha-D-glucosamine(2-) ⇌ Anteisoheptadecanoyllipoteichoic acid (n=24), linked, N-acetyl-D-glucosamine + 24 H+ + 24 UDP in the cytosol. anteisoheptadecanoyl-lipoteichoic acid synthesis (n=24), linked, N-acetylglucosamine substituted (EC 2.7.8.-), encoded by SEEE8B1_RS25265.
- Isotetradecanoyllipoteichoic acid (n=24), linked, unsubstituted + 24 UDP-N-acetyl-alpha-D-glucosamine(2-) ⇌ 24 H+ + Isotetradecanoyllipoteichoic acid (n=24), linked, N-acetyl-D-glucosamine + 24 UDP in the cytosol. isotetradecanoyl-lipoteichoic acid synthesis (n=24), linked, N-acetylglucosamine substituted (EC 2.7.8.-), encoded by SEEE8B1_RS25265.
- Isopentadecanoyllipoteichoic acid (n=24), linked, unsubstituted + 24 UDP-N-acetyl-alpha-D-glucosamine(2-) ⇌ 24 H+ + Isopentadecanoyllipoteichoic acid (n=24), linked, N-acetyl-D-glucosamine + 24 UDP in the cytosol. isopentadecanoyl-lipoteichoic acid synthesis (n=24), linked, N-acetylglucosamine substituted (EC 2.7.8.-), encoded by SEEE8B1_RS25265.
- Isohexadecanoyllipoteichoic acid (n=24), linked, unsubstituted + 24 UDP-N-acetyl-alpha-D-glucosamine(2-) ⇌ 24 H+ + Isohexadecanoyllipoteichoic acid (n=24), linked, N-acetyl-D-glucosamine + 24 UDP in the cytosol. isohexadecanoyl-lipoteichoic acid synthesis (n=24), linked, N-acetylglucosamine substituted (EC 2.7.8.-), encoded by SEEE8B1_RS25265.
- Isoheptadecanoyllipoteichoic acid (n=24), linked, unsubstituted + 24 UDP-N-acetyl-alpha-D-glucosamine(2-) ⇌ 24 H+ + Isoheptadecanoyllipoteichoic acid (n=24), linked, N-acetyl-D-glucosamine + 24 UDP in the cytosol. isoheptadecanoyl-lipoteichoic acid synthesis (n=24), linked, N-acetylglucosamine substituted (EC 2.7.8.-), encoded by SEEE8B1_RS25265.
- H+ + NADPH + UDP-N-acetyl-3-O-(1-carboxyvinyl)-D-glucosamine → NADP+ + UDP-N-acetylmuramate in the cytosol. UDP-N-acetylenolpyruvoylglucosamine reductase (EC 1.1.1.158), encoded by SEEE8B1_RS39630 or WP_000149803.1.
- L-alanine + ATP + UDP-N-acetylmuramate → ADP + H+ + phosphate + UDP-N-acetylmuramoyl-L-alanine in the cytosol. UDP-N-acetylmuramoyl-L-alanine synthetase (EC 6.3.2.8), encoded by SEEE8B1_RS38710 or (WP_000919233.1 or WP_000167219.1).
- ATP + D-Glutamate + UDP-N-acetylmuramoyl-L-alanine → ADP + H+ + phosphate + UDP-N-acetylmuramoyl-L-alanyl-D-glutamate in the cytosol. UDP-N-acetylmuramoyl-L-alanyl-D-glutamate synthetase (EC 6.3.2.9), encoded by SEEE8B1_RS38695.
- ATP + L-lysine + UDP-N-acetylmuramoyl-L-alanyl-D-glutamate ⇌ ADP + H+ + phosphate + UDP-N-acetylmuramoyl-L-alanyl-alpha-D-glutamyl-L-lysine in the cytosol. UDP-N-acetylmuramoyl-L-alanyl-D-glutamate:L-lysine ligase, encoded by WP_001574944.1 or SEEE8B1_RS35630.
- meso-2,6-Diaminoheptanedioate + ATP + UDP-N-acetylmuramoyl-L-alanyl-D-glutamate → ADP + H+ + phosphate + UDP-N-acetylmuramoyl-L-alanyl-D-gamma-glutamyl-meso-2,6-diaminopimelate in the cytosol. UDP-N-acetylmuramoyl-L-alanyl-D-glutamyl-meso-2,6-diaminopimelate synthetase (EC 6.3.2.13), encoded by SEEE8B1_RS38680.
- D-Alanyl-D-alanine + ATP + UDP-N-acetylmuramoyl-L-alanyl-D-gamma-glutamyl-meso-2,6-diaminopimelate → ADP + H+ + phosphate + UDP-N-acetylmuramoyl-L-alanyl-D-glutamyl-meso-2,6-diaminopimeloyl-D-alanyl-D-alanine in the cytosol. UDP-N-acetylmuramoyl-L-alanyl-D-glutamyl-meso-2,6-diaminopimeloyl-D-alanyl-D-alanine synthetase (EC 6.3.2.15), no gene assigned.
- Undecaprenyl phosphate + UDP-N-acetylmuramoyl-L-alanyl-D-glutamyl-meso-2,6-diaminopimeloyl-D-alanyl-D-alanine → Undecaprenyl-diphospho-N-acetylmuramoyl-L-alanyl-D-glutamyl-meso-2,6-diaminopimeloyl-D-alanyl-D-alanine + UMP in the cytosol. phospho-N-acetylmuramoyl-pentapeptide-transferase (meso-2,6-diaminopimelate) (EC 2.7.8.13), encoded by SEEE8B1_RS38690 or WP_000964141.1.
- UDP-N-acetyl-alpha-D-glucosamine(2-) + Undecaprenyl-diphospho-N-acetylmuramoyl-L-alanyl-D-glutamyl-meso-2,6-diaminopimeloyl-D-alanyl-D-alanine → H+ + Undecaprenyl-diphospho-N-acetylmuramoyl-(N-acetylglucosamine)-L-ala-D-glu-meso-2,6-diaminopimeloyl-D-ala-D-ala + UDP in the cytosol. UDP-N-acetylglucosamine-N-acetylmuramyl-(pentapeptide)pyrophosphoryl-undecaprenol N-acetylglucosamine transferase (EC 2.4.1.227), encoded by WP_000016615.1 or SEEE8B1_RS38705.
- ATP + Ammonium + Undecaprenyl-diphospho-N-acetylmuramoyl-(N-acetylglucosamine)-L-ala-D-glu-meso-2,6-diaminopimeloyl-D-ala-D-ala → ADP + H+ + phosphate + Undecaprenyl-diphospho-N-acetylmuramoyl-(N-acetylglucosamine)-L-alanyl-D-glutaminyl-meso-2,6-diaminopimeloyl-D-alanyl-D-alanine in the cytosol. glutamine synthetase (uaagmda) (EC 6.3.1.2), encoded by SEEE8B1_RS40270.
- Peptidoglycan polymer (n-1 subunits) + H+ + Undecaprenyl-diphospho-N-acetylmuramoyl-(N-acetylglucosamine)-L-ala-D-glu-meso-2,6-diaminopimeloyl-D-ala-D-ala → Peptidoglycan polymer (n subunits) + CO2 + Undecaprenyl diphosphate in the cytosol. Peptidoglycan subunit synthesis, encoded by SEEE8B1_RS39030 or SEEE8B1_RS29015.
- H2O + Undecaprenyl diphosphate → H+ + phosphate + Undecaprenyl phosphate in the cytosol. undecaprenyl-diphosphatase (EC 3.6.1.27), encoded by WP_001520197.1 or WP_001281933.1 or SEEE8B1_RS36345.
- UDP-N-acetyl-alpha-D-glucosamine(2-) + Undecaprenyl phosphate → UMP + Undecaprenyl diphospho N-acetyl-glucosamine in the cytosol. UDP-N-acetylglucosamine:undecaprenylphosphate N-acetylglucosamine -1-phosphate transferase (EC 2.7.8.33), encoded by SEEE8B1_RS25265.
- UDP-N-acetylmuramoyl-L-alanyl-gamma-D-glutamyl-L-lysyl-D-alanyl-D-alanine + Undecaprenyl phosphate → Undecaprenyl-diphospho-N-acetylmuramoyl-L-alanyl-gamma-D-glutamyl-L-lysyl-D-alanyl-D-alanine + UMP in the cytosol. phospho-N-acetylmuramoyl-pentapeptide-transferase (gamma-glutamate) (EC 2.7.8.13), encoded by WP_000964141.1 or SEEE8B1_RS38690.
- Undecaprenyl-diphospho-N-acetylmuramoyl-L-alanyl-gamma-D-glutamyl-L-lysyl-D-alanyl-D-alanine + UDP-N-acetyl-alpha-D-glucosamine(2-) → H+ + Undecaprenyl-diphospho-N-acetylmuramoyl-(N-acetylglucosamine)-L-alanyl-gamma-D-glutamyl-L-lysyl-D-alanyl-D-alanine + UDP in the cytosol. UDP-N-acetylglucosamine-N-acetylmuramyl-(pentapeptide)pyrophosphoryl-undecaprenol N-acetylglucosamine transferase (EC 2.4.1.227), encoded by SEEE8B1_RS38705 or WP_000016615.1.
- ATP + Ammonium + Undecaprenyl-diphospho-N-acetylmuramoyl-(N-acetylglucosamine)-L-alanyl-gamma-D-glutamyl-L-lysyl-D-alanyl-D-alanine → ADP + H+ + phosphate + Undecaprenyl-diphospho-N-acetylmuramoyl-(N-acetylglucosamine)-L-alanyl-D-isoglutaminyl-L-lysyl-D-alanyl-D-alanine in the cytosol. glutamine synthetase (uaaGgla) (EC 6.3.1.2), encoded by SEEE8B1_RS40270.
- Farnesyl diphosphate + 8 Isopentenyl diphosphate → 8 Diphosphate + Undecaprenyl diphosphate in the cytosol. Undecaprenyl diphosphate synthase (EC 2.5.1.31), encoded by SEEE8B1_RS39190.
- 2-Octaprenyl-6-methoxy-1,4-benzoquinone + S-Adenosyl-L-methionine → 2-Octaprenyl-3-methyl-6-methoxy-1,4-benzoquinone + S-Adenosyl-L-homocysteine + H+ in the cytosol. URFGTT (EC 2.1.1.-), encoded by 930769.3.116_13.peg.